blankName (saracardoso/Metabolic_Models): genome-scale metabolic model of Homo sapiens
File SMC04_SMC04-T_Regulatory CD4 Tcells.xml.gz in the GitHub repository saracardoso/Metabolic_Models.

The model has 11894 reactions, 7131 metabolites and 3052 genes. Metabolites by compartment: cytosol 2708, extracellular 1599, mitochondria 817, endoplasmic reticulum 783, peroxisome 422, lysosome 395, Golgi apparatus 286, nucleus 120, inner mitochondria 1.

Subsystems (reactions, genes):
- Transport reactions: 4034, 586
- Exchange/demand reactions: 1497, 0
- Drug metabolism: 572, 55
- Fatty acid oxidation: 455, 65
- Peptide metabolism: 242, 0
- Bile acid biosynthesis: 230, 97
- Formation and hydrolysis of cholesterol esters: 173, 4
- Leukotriene metabolism: 169, 205
- Carnitine shuttle (endoplasmic reticular): 131, 7
- Xenobiotics metabolism: 122, 98
- Sphingolipid metabolism: 120, 134
- Nucleotide metabolism: 118, 159
- Arachidonic acid metabolism: 118, 107
- Carnitine shuttle (mitochondrial): 112, 8
- Phenylalanine, tyrosine and tryptophan biosynthesis: 106, 109
- Purine metabolism: 104, 138
- Glycerophospholipid metabolism: 94, 109
- Inositol phosphate metabolism: 87, 108
- N-glycan metabolism: 84, 69
- Keratan sulfate degradation: 76, 13
- Omega-3 fatty acid metabolism: 75, 53
- Glycerolipid metabolism: 74, 66
- Pyrimidine metabolism: 73, 75
- Steroid metabolism: 73, 92
- Fatty acid activation (cytosolic): 67, 17
- Arginine and proline metabolism: 65, 53
- Glycine, serine and threonine metabolism: 63, 50
- Retinol metabolism: 63, 99
- Fatty acid biosynthesis: 62, 22
- Acyl-CoA hydrolysis: 62, 8
- Estrogen metabolism: 62, 71
- Folate metabolism: 62, 18
- Prostaglandin biosynthesis: 61, 39
- Beta oxidation of even-chain fatty acids (mitochondrial): 59, 13
- Keratan sulfate biosynthesis: 59, 22
- Cholesterol metabolism: 57, 31
- Carnitine shuttle (cytosolic): 56, 3
- Fatty acid activation (endoplasmic reticular): 55, 11
- Tyrosine metabolism: 53, 40
- Miscellaneous: 53, 68
- Valine, leucine, and isoleucine metabolism: 52, 48
- Beta oxidation of even-chain fatty acids (peroxisomal): 50, 9
- Blood group biosynthesis: 49, 16
- Tricarboxylic acid cycle and glyoxylate/dicarboxylate metabolism: 47, 53
- Chondroitin / heparan sulfate biosynthesis: 45, 44
- Vitamin E metabolism: 45, 55
- Chondroitin sulfate degradation: 44, 17
- Glycolysis / Gluconeogenesis: 40, 81
- Cysteine and methionine metabolism: 40, 39
- Glycosphingolipid biosynthesis-lacto and neolacto series: 40, 25
- Omega-6 fatty acid metabolism: 39, 38
- Starch and sucrose metabolism: 38, 31
- Beta oxidation of unsaturated fatty acids (n-9) (peroxisomal): 38, 9
- Beta oxidation of odd-chain fatty acids (mitochondrial): 38, 12
- Alanine, aspartate and glutamate metabolism: 37, 37
- Lysine metabolism: 37, 46
- Protein degradation: 35, 21
- Pyruvate metabolism: 33, 47
- Bile acid recycling: 33, 16
- Amino sugar and nucleotide sugar metabolism: 32, 31
- Fatty acid biosynthesis (unsaturated): 32, 15
- Glycosphingolipid biosynthesis-ganglio series: 32, 24
- Nicotinate and nicotinamide metabolism: 32, 48
- Fatty acid biosynthesis (even-chain): 30, 6
- Eicosanoid metabolism: 30, 32
- Heparan sulfate degradation: 30, 13
- Pentose phosphate pathway: 29, 29
- Fatty acid biosynthesis (odd-chain): 29, 1
- Linoleate metabolism: 29, 61
- Androgen metabolism: 29, 23
- Glycosylphosphatidylinositol (GPI)-anchor biosynthesis: 29, 25
- Vitamin D metabolism: 28, 10
- Cholesterol biosynthesis 1 (Bloch pathway): 27, 21
- Biopterin metabolism: 27, 12
- Pool reactions: 25, 19
- Protein assembly: 24, 13
- Beta oxidation of poly-unsaturated fatty acids (mitochondrial): 22, 11
- Galactose metabolism: 21, 29
- Propanoate metabolism: 21, 45
- Acylglycerides metabolism: 21, 39
- Beta oxidation of phytanic acid (peroxisomal): 21, 24
- Beta oxidation of unsaturated fatty acids (n-9) (mitochondrial): 21, 14
- Glycosphingolipid metabolism: 21, 78
- Isolated: 21, 474
- Aminoacyl-tRNA biosynthesis: 20, 20
- Fatty acid elongation (even-chain): 20, 15
- O-glycan metabolism: 19, 33
- Beta oxidation of di-unsaturated fatty acids (n-6) (peroxisomal): 19, 11
- Beta oxidation of di-unsaturated fatty acids (n-6) (mitochondrial): 19, 16
- Pantothenate and CoA biosynthesis: 19, 15
- Porphyrin metabolism: 18, 18
- Fructose and mannose metabolism: 17, 27
- Glutathione metabolism: 17, 33
- Beta oxidation of unsaturated fatty acids (n-7) (mitochondrial): 17, 14
- Cholesterol biosynthesis 3 (Kandustch-Russell pathway): 16, 9
- Pentose and glucuronate interconversions: 15, 13
- Histidine metabolism: 15, 45
- Tryptophan metabolism: 14, 19
- Biotin metabolism: 14, 4
- Beta-alanine metabolism: 13, 19
- Beta oxidation of branched-chain fatty acids (mitochondrial): 13, 10
- Serotonin and melatonin biosynthesis: 13, 29
- Metabolism of other amino acids: 12, 9
- Fatty acid elongation (odd-chain): 12, 15
- Fatty acid desaturation (even-chain): 12, 6
- Dietary fiber binding: 12, 0
- Glucocorticoid biosynthesis: 11, 8
- Ascorbate and aldarate metabolism: 11, 8
- Vitamin B6 metabolism: 11, 8
- Oxidative phosphorylation: 10, 100
- ROS detoxification: 10, 4
- Terpenoid backbone biosynthesis: 10, 8
- Glycosphingolipid biosynthesis-globo series: 10, 13
- Ubiquinone synthesis: 10, 3
- Artificial reactions: 9, 0
- Protein modification: 8, 205
- Sulfur metabolism: 8, 7
- C5-branched dibasic acid metabolism: 8, 3
- Carnitine shuttle (peroxisomal): 8, 7
- Beta oxidation of unsaturated fatty acids (n-7) (peroxisomal): 8, 9
- Ether lipid metabolism: 8, 40
- Phosphatidylinositol phosphate metabolism: 8, 9
- Butanoate metabolism: 7, 18
- Riboflavin metabolism: 6, 13
- Thiamine metabolism: 6, 3
- Vitamin A metabolism: 6, 7
- Phenylalanine metabolism: 6, 3
- Cholesterol biosynthesis 2: 4, 3
- Heme synthesis: 4, 2
- Vitamin B12 metabolism: 3, 2
- Heme degradation: 3, 3
- CoA synthesis: 3, 1
- Fatty acid desaturation (odd-chain): 2, 2
- Urea cycle: 2, 1
- Hippurate metabolism: 2, 0
- Lipoic acid metabolism: 1, 1
- Beta oxidation of odd-chain fatty acids (peroxisomal): 1, 0
- Vitamin C metabolism: 1, 0
- Vitamin B2 metabolism: 1, 1
- CoA catabolism: 1, 0

Biomass reaction Protein pool for biomass reaction: 0.0721 glycyl-tRNA(gly) + 0.0801 L-alanyl-tRNA(ala) + 0.0512 L-arginyl-tRNA(arg) + 0.0375 L-asparaginyl-tRNA(asn) + 0.0556 L-aspartyl-tRNA(asp) + 0.0183 L-cysteinyl-tRNA(cys) + 0.0428 L-glutaminyl-tRNA(gln) + 0.0783 L-glutamyl-tRNA(glu) + 0.0228 L-histidyl-tRNA(his) + 0.0442 L-isoleucyl-tRNA(ile) + 0.0911 L-leucyl-tRNA(leu) + 0.0719 L-lysyl-tRNA(lys) + 0.0222 L-methionyl-tRNA(met) + 0.0368 L-phenylalanyl-tRNA(phe) + 0.051 L-prolyl-tRNA(pro) + 0.0661 L-seryl-tRNA(ser) + 0.0535 L-threonyl-tRNA(thr) + 0.0098 L-tryptophanyl-tRNA(trp) + 0.0281 L-tyrosyl-tRNA(tyr) + 0.0667 L-valyl-tRNA(val) => 0.0801 tRNA(ala) + 0.0512 tRNA(arg) + 0.0375 tRNA(asn) + 0.0556 tRNA(asp) + 0.0183 tRNA(cys) + 0.0428 tRNA(gln) + 0.0783 tRNA(glu) + 0.0721 tRNA(gly) + 0.0228 tRNA(his) + 0.0442 tRNA(ile) + 0.0911 tRNA(leu) + 0.0719 tRNA(lys) + 0.0222 tRNA(met) + 0.0368 tRNA(phe) + 0.051 tRNA(pro) + 0.0661 tRNA(ser) + 0.0535 tRNA(thr) + 0.0098 tRNA(trp) + 0.0281 tRNA(tyr) + 0.0667 tRNA(val) + protein pool biomass

Biomass reaction Lipid pool for biomass reaction: 0.1155 cholesterol + 0.0115 cholesterol-ester pool + 0.0205 CL pool + 0.5029 PC-LD pool + 0.1905 PE-LD pool + 0.0692 PI pool + 0.019 PS-LD pool + 0.0613 SM pool + 0.0096 PG-CL pool => lipid pool biomass